Anthocyanin biosynthesis in Limosilactobacillus reuteri
Subsystem of Lactobacillus reuteri strain RC-14 (Tjmoutinho/Lactobacillus), a genome-scale metabolic model of Limosilactobacillus reuteri. It holds 6 reactions and 1 gene.
The model file names no subsystems; reactions are grouped by the subsystem or pathway that their identifiers have in BiGG, VMH, KEGG or MetaCyc, so a group may be only a fragment of its pathway.

1. hydroxycinnamoyl-CoA:anthocyanidin 3,5-diglucoside 5-O-glucoside-6'''-O-hydroxycinnamoyltransferase, EC 2.3.1.153
   4-Coumaroyl-CoA + Pelargonin ⇌ CoA + Pelargonidin 3-O-beta-D-glucoside 5-O-(6-coumaroyl-beta-D-glucoside)  (cytosol)
   Genes: 1598_._370_._peg_._753

2. hydroxycinnamoyl-CoA:anthocyanidin 3,5-diglucoside 5-O-glucoside-6'''-O-hydroxycinnamoyltransferase, EC 2.3.1.153
   Caffeoyl-CoA + Cyanin ⇌ CoA + Cyanidin 3-glucoside 5-caffeoylglucoside  (cytosol)
   Genes: 1598_._370_._peg_._753

3. hydroxycinnamoyl-CoA:anthocyanidin 3,5-diglucoside 5-O-glucoside-6'''-O-hydroxycinnamoyltransferase, EC 2.3.1.153
   Caffeoyl-CoA + Delphin ⇌ CoA + Delphinidin 3-glucoside 5-caffoyl-glucoside  (cytosol)
   Genes: 1598_._370_._peg_._753

4. hydroxycinnamoyl-CoA:anthocyanidin 3,5-diglucoside 5-O-glucoside-6'''-O-hydroxycinnamoyltransferase, EC 2.3.1.153
   4-Coumaroyl-CoA + Delphin ⇌ CoA + Delphinidin 3-O-beta-D-glucoside 5-O-(6-coumaroyl-beta-D-glucoside)  (cytosol)
   Genes: 1598_._370_._peg_._753

5. hydroxycinnamoyl-CoA:anthocyanidin 3,5-diglucoside 5-O-glucoside-6'''-O-hydroxycinnamoyltransferase, EC 2.3.1.153
   Caffeoyl-CoA + Pelargonin ⇌ CoA + Pelargonidin 3-glucoside 5-caffeoylglucoside  (cytosol)
   Genes: 1598_._370_._peg_._753

6. hydroxycinnamoyl-CoA:anthocyanidin 3,5-diglucoside 5-O-glucoside-6'''-O-hydroxycinnamoyltransferase, EC 2.3.1.153
   4-Coumaroyl-CoA + Cyanin ⇌ CoA + Cyanidin 3-O-beta-D-glucoside 5-O-(6-coumaroyl-beta-D-glucoside)  (cytosol)
   Genes: 1598_._370_._peg_._753